Phosphatidylethanolamine Biosynthesis PE(24:0/22:5(4Z,7Z,10Z,13Z,16Z)) (SMP0131741, PW133409)

Organism: Mus musculus
Category: Metabolite Pathway / Metabolic
Propagated by homology from PW016734

Summary
Phosphatidylethanolamines (PE) are a class of phospholipids that incorporate a phosphoric acid headgroup into a diacylglycerol backbone. They are the second most abundant phospholipid in eukaryotic cell membranes, and contrary to phosphatidylcholine, it is concentrated with phosphatidylserine in the cell membrane's inner leaflet. In Homo sapiens, there exist two phosphatidylethanolamine biosynthesis pathways. In the visualization, all enzymes that are dark green in colour are membrane-localized. The first pathway synthesizes phosphatidylethanolamine from ethanolamine via the Kennedy pathway. First, the cytosol-localized enzyme choline/ethanolamine kinase catalyzes the conversion of choline into phosphocholine. Second, choline-phosphate cytidylyltransferase, localized to the endoplasmic reticulum membrane, catalyzes the conversion of phosphocholine to CDP-choline. Last, choline/ethanolaminephosphotransferase catalyzes phosphatidylcholine biosynthesis from CDP-choline. It requires either magnesium or manganese ions as cofactors. Phosphatidylethanolamine is also synthesized from phosphatidylserine at the mitochondrial inner membrane by phosphatidylserine decarboxylase. Phosphatidylserine, itself, is synthesized using a base-exchange reaction with phosphatidylcholine. This reaction is catalyzed by phosphatidylserine synthase which is located in the endoplasmic reticulum membrane.

Proteins
Ethanolamine-phosphate cytidylyltransferase (Pcyt2, Q922E4)

Metabolites
Adenosine diphosphate; Adenosine triphosphate; Carbon dioxide; CDP-ethanolamine; Choline; Cytidine monophosphate; Cytidine triphosphate; DG(24:0/22:5(4Z,7Z,10Z,13Z,16Z)/0:0); Ethanolamine; Hydrogen Ion; L-Serine; O-Phosphoethanolamine; PC(24:0/22:5(4Z,7Z,10Z,13Z,16Z)); PE(24:0/22:5(4Z,7Z,10Z,13Z,16Z)); Phosphatidylcholine; PS(24:0/22:5(4Z,7Z,10Z,13Z,16Z)); Pyrophosphate

Reactions among these elements
1. Ethanolamine + Adenosine triphosphate => O-Phosphoethanolamine + Adenosine diphosphate + Hydrogen Ion; enzyme: Choline/ethanolamine kinase (Chka)
2. Cytidine triphosphate + O-Phosphoethanolamine => Pyrophosphate + CDP-ethanolamine; enzyme: Ethanolamine-phosphate cytidylyltransferase (Pcyt2)
3. CDP-ethanolamine + DG(24:0/22:5(4Z,7Z,10Z,13Z,16Z)/0:0) => Cytidine monophosphate + PE(24:0/22:5(4Z,7Z,10Z,13Z,16Z)); enzyme: Choline/ethanolaminephosphotransferase
4. PC(24:0/22:5(4Z,7Z,10Z,13Z,16Z)) + L-Serine => Choline + PS(24:0/22:5(4Z,7Z,10Z,13Z,16Z)); enzyme: Phosphatidylserine synthase
5. PS(24:0/22:5(4Z,7Z,10Z,13Z,16Z)) => PE(24:0/22:5(4Z,7Z,10Z,13Z,16Z)) + Carbon dioxide; enzyme: Phosphatidylserine decarboxylase

References
PMID 9714798, PMID 10706593, PMID 19468303, PMID 15489334, PMID 21183079, PMID 9516423